Mismatch repair - Yersinia ruckeri Big Creek 74 (serotype O2)
KEGG pathway yrb03430
Organism: Yersinia ruckeri Big Creek 74 (serotype O2) (Prokaryotes > Bacteria > Enterobacteria > Yersinia)
The steps and any description are KEGG's general ones. This genome's genes are matched to them by orthology.
Class: Genetic Information Processing > Replication and repair

## Genes
UGYR_13590: DNA mismatch repair protein MutS [K03555]
UGYR_11745: DNA mismatch repair protein [K03572]
UGYR_06895: DNA mismatch repair protein MutH [K03573]
uvrD (UGYR_09270): DNA-dependent helicase II [K03657; EC 5.6.2.4]
sbcB (UGYR_04075): exonuclease I [K01141; EC 3.1.11.1]
xseA (UGYR_05810): exodeoxyribonuclease VII large subunit [K03601; EC 3.1.11.6]
UGYR_14430: exodeoxyribonuclease VII small subunit [K03602; EC 3.1.11.6]
UGYR_02975: exodeoxyribonuclease X [K10857; EC 3.1.11.-]
UGYR_07055: ssDNA exonuclease RecJ [K07462; EC 3.1.-.-]
UGYR_08385: single-stranded DNA-binding protein [K03111]
dnaE (UGYR_06630): DNA polymerase III subunit alpha [K02337; EC 2.7.7.7]
UGYR_10370: DNA polymerase III subunit beta [K02338; EC 2.7.7.7]
UGYR_14705: DNA polymerase III subunits gamma and tau [K02343; EC 2.7.7.7]
holA (UGYR_15180): DNA polymerase III subunit delta [K02340; EC 2.7.7.7]
UGYR_00305: DNA polymerase III subunit delta' [K02341; EC 2.7.7.7]
UGYR_14130: DNA polymerase III subunit epsilon [K02342; EC 2.7.7.7]
UGYR_02965: DNA polymerase III subunit theta [K02345; EC 2.7.7.7]
UGYR_12240: DNA polymerase III subunit chi [K02339; EC 2.7.7.7]
UGYR_12715: DNA polymerase III subunit psi [K02344; EC 2.7.7.7]
ligA (UGYR_05300): NAD-dependent DNA ligase LigA [K01972; EC 6.5.1.2]
ligB (UGYR_09985): NAD-dependent DNA ligase LigB [K01972; EC 6.5.1.2]
UGYR_11080: DNA adenine methylase [K06223; EC 2.1.1.72]
